Others in Vibrio mimicus VM573
Subsystem of AGORA2 Vibrio mimicus VM573, a genome-scale metabolic model of Vibrio mimicus VM573, version 2.01. It holds 3 reactions and 5 genes.

- Nicotinamide adenine dinucleotide phosphate + Protein dithiol <-> proton + Nicotinamide adenine dinucleotide phosphate - reduced + Protein disulfide in the cytosol. NADPH protein-disulfide oxidoreductase, encoded by VMD_RS15395. MetaNetX MNXR7442.
- ATP + Dephospho-CoA + proton <-> Adenine + 2-(5-triphosphoribosyl)-3-dephospho-CoA in the cytosol. triphosphoribosyl-dephospho-CoA synthase, encoded by upp or VMD_RS12565.
- Water + Peptide-L-methionine + Oxidized thioredoxin <-> Peptide-L-methionine (R)-S-oxide + Reduced thioredoxin in the cytosol. Peptide-methionine thioredoxin-disulfide S-oxidoreductase, encoded by VMD_RS16370 or VMD_RS04835. MetaNetX MNXR85179.